glyoxylate assimilation in Klebsiella oxytoca
Subsystem of Klebsiella_oxytoca_Metacyc (JunGeng/Microbiota-D3), a genome-scale metabolic model of Klebsiella oxytoca. It holds 5 reactions and 10 genes.

1. carbonic anhydrase;carbonate dehydratase;beta-carbonic anhydrase, EC 4.2.1.1
   hydrogencarbonate + H+ <-> CO2 + H2O  (system)
   Genes: WP_004119381.1 or WP_032751514.1
   Evidence: PMID 2433278

2. acrylyl-CoA reductase, EC 1.3.1.84
   acryloyl-CoA + NADPH + H+ -> NADP+ + propanoyl-CoA  (system)
   Genes: WP_014839852.1 or WP_023280857.1 or WP_032751507.1

3. malonic semialdehyde reductase;malonate semialdehyde reductase;3-hydroxypropionate:NADP+ oxidoreductase, EC 1.1.1.298
   3-oxopropanoate + NADPH + H+ -> 3-hydroxypropanoate + NADP+  (system)
   Genes: WP_004851244.1 or WP_047724111.1

4. acetyl-CoA carboxyltransferase;acetyl-CoA carboxylase;acetyl-CoA carboxytransferase;acetyl/propionyl-coa carboxylase alpha chain;Biotin carboxylase;acetyl CoA carboxytransferase, EC 2.1.3.15
   acetyl-CoA + a [BCCP dimer]-N6-carboxybiotinyl-L-lysine -> malonyl-CoA + a [BCCP dimer]-N6-biotinyl-L-lysine  (system)
   Genes: WP_004098771.1 or WP_004870882.1

5. biotin carboxylase;Biotin carboxylase, EC 6.3.4.14
   ATP + hydrogencarbonate + a [BCCP dimer]-N6-biotinyl-L-lysine -> ADP + H+ + phosphate + a [BCCP dimer]-N6-carboxybiotinyl-L-lysine  (system)
   Genes: WP_004125846.1